Sterol Biosynthesis in an organism or community that the file does not name
Subsystem of GEM_coregens_L_crispatus_in_MRS (Wannesvb/2025_GEMS_syncom_vagina), a genome-scale metabolic model of an organism or community that the file does not name. It holds 7 reactions and 3 genes.
The model file names no subsystems; reactions are grouped by the subsystem or pathway that their identifiers have in BiGG, VMH, KEGG or MetaCyc, so a group may be only a fragment of its pathway.

reaction | equation | compartment | EC | gene rule | PMID
Hydroxymethylglutaryl CoA reductase | CoA + R Mevalonate + 2 NADP+ <-> 2 H+ + Hydroxymethylglutaryl CoA + 2 NADPH | cytosol | 1.1.1.34 | - | -
Mevalonate kinase  atp | ATP + R Mevalonate -> R 5 Phosphomevalonate + ADP + H+ | cytosol | 2.7.1.36 | GCF_004361375_1_ASM436137v1_protein_faa_WP_005719690_1 | -
Phosphomevalonate kinase | R 5 Phosphomevalonate + ATP -> R 5 Diphosphomevalonate + ADP | cytosol | 2.7.4.2 | GCF_011029265_1_ASM1102926v1_protein_faa_WP_005719692_1 | -
Diphosphomevalonate decarboxylase | R 5 Diphosphomevalonate + ATP -> ADP + CO2 + Isopentenyl diphosphate + Phosphate | cytosol | 4.1.1.33 | GCF_030216545_1_ASM3021654v1_protein_faa_WP_005719691_1 | -
Mevalonate kinase  ctp | CTP + R Mevalonate -> R 5 Phosphomevalonate + CDP + H+ | cytosol | 2.7.1.36 | GCF_004361375_1_ASM436137v1_protein_faa_WP_005719690_1 | -
Mevalonate kinase  gtp | GTP + R Mevalonate -> R 5 Phosphomevalonate + GDP + H+ | cytosol | 2.7.1.36 | GCF_004361375_1_ASM436137v1_protein_faa_WP_005719690_1 | -
Mevalonate kinase  utp | R Mevalonate + UTP -> R 5 Phosphomevalonate + H+ + UDP | cytosol | 2.7.1.36 | GCF_004361375_1_ASM436137v1_protein_faa_WP_005719690_1 | -